# Metabolic pathways - Paenibacillus hexagrammi (part 2 of 6)
KEGG pathway phex01100
Organism: Paenibacillus hexagrammi (Prokaryotes > Bacteria > Bacilli > Paenibacillus)
Projected from a reference pathway through KEGG orthologs, so not all of it need apply to this organism.
Only part of this genome's gene assignments is listed here.

[UDP-GlcA/GalA biosynthesis, UDP-Glc => UDP-GlcA => UDP-GalA (module M00999, complete in this genome)]
2) UDP-glucuronate <=> UDP-D-galacturonate (R01385, EC 5.1.3.6). Catalysed by UDP-glucuronate 4-epimerase: L0M14_10790.

[UDP-ManNAcA biosynthesis, UDP-GlcNAc => UDP-ManNAcA (module M01014, complete in this genome)]
1) UDP-N-acetyl-alpha-D-glucosamine <=> UDP-N-acetyl-D-mannosamine (R00420, EC 5.1.3.14). Catalysed by UDP-N-acetylglucosamine 2-epimerase (non-hydrolysing): wecB (L0M14_12305), wecB (L0M14_27780).
2) UDP-N-acetyl-D-mannosamine <=> UDP-N-acetyl-D-mannosaminouronate. UDP-N-acetyl-D-mannosamine + 2 NAD+ + H2O <=> UDP-N-acetyl-D-mannosaminouronate + 2 NADH + 2 H+ (R03317, EC 1.1.1.336). Catalysed by UDP-N-acetyl-D-mannosaminuronic acid dehydrogenase: L0M14_24875.

[Tetrahydrofolate biosynthesis, GTP => THF (module M00126, partly present)]
1) GTP <=> Formamidopyrimidine nucleoside triphosphate. GTP + H2O <=> Formamidopyrimidine nucleoside triphosphate (R00428, EC 3.5.4.16). Catalysed by GTP cyclohydrolase IA: folE (L0M14_25010).
2) Formamidopyrimidine nucleoside triphosphate <=> 2,5-Diaminopyrimidine nucleoside triphosphate. Formamidopyrimidine nucleoside triphosphate + H2O <=> 2,5-Diaminopyrimidine nucleoside triphosphate + Formate (R05046, EC 3.5.4.16). Catalysed by GTP cyclohydrolase IA: folE.
3) 2,5-Diaminopyrimidine nucleoside triphosphate <=> 2,5-Diamino-6-(5'-triphosphoryl-3',4'-trihydroxy-2'-oxopentyl)-amino-4-oxopyrimidine (R05048, EC 3.5.4.16). Catalysed by GTP cyclohydrolase IA: folE.
4) 2,5-Diamino-6-(5'-triphosphoryl-3',4'-trihydroxy-2'-oxopentyl)-amino-4-oxopyrimidine <=> 7,8-Dihydroneopterin 3'-triphosphate. 7,8-Dihydroneopterin 3'-triphosphate + H2O <=> 2,5-Diamino-6-(5'-triphosphoryl-3',4'-trihydroxy-2'-oxopentyl)-amino-4-oxopyrimidine (R04639, EC 3.5.4.16). Catalysed by GTP cyclohydrolase IA: folE.
5) 7,8-Dihydroneopterin 3'-triphosphate <=> Dihydroneopterin phosphate. Reaction R04638.
6) Dihydroneopterin phosphate <=> 7,8-Dihydroneopterin. Reaction R04621.
7) 7,8-Dihydroneopterin <=> 6-(Hydroxymethyl)-7,8-dihydropterin. 7,8-Dihydroneopterin <=> Glycolaldehyde + 6-(Hydroxymethyl)-7,8-dihydropterin (R03504, EC 4.1.2.25). Catalysed by 7,8-dihydroneopterin aldolase/epimerase/oxygenase: folB (L0M14_26655).
8) 6-(Hydroxymethyl)-7,8-dihydropterin <=> 6-Hydroxymethyl-7,8-dihydropterin diphosphate. ATP + 6-(Hydroxymethyl)-7,8-dihydropterin <=> AMP + 6-Hydroxymethyl-7,8-dihydropterin diphosphate (R03503, EC 2.7.6.3). Catalysed by 2-amino-4-hydroxy-6-hydroxymethyldihydropteridine diphosphokinase: folK (L0M14_26650).
9) From the product of step 7: 6-(Hydroxymethyl)-7,8-dihydropterin <=> Dihydropteroate. 6-(Hydroxymethyl)-7,8-dihydropterin + 4-Aminobenzoate <=> Dihydropteroate + H2O (R03066, EC 2.5.1.15). Catalysed by dihydropteroate synthase: folP (L0M14_26660).
10) From the product of step 8: 6-Hydroxymethyl-7,8-dihydropterin diphosphate <=> Dihydropteroate. 6-Hydroxymethyl-7,8-dihydropterin diphosphate + 4-Aminobenzoate <=> Diphosphate + Dihydropteroate (R03067, EC 2.5.1.15). Catalysed by dihydropteroate synthase: folP.
11) Dihydropteroate <=> Dihydrofolate. ATP + Dihydropteroate + L-Glutamate <=> ADP + Orthophosphate + Dihydrofolate (R02237, EC 6.3.2.12, 6.3.2.17). Catalysed by dihydrofolate synthase / folylpolyglutamate synthase: L0M14_19995.
12) Dihydrofolate <=> Tetrahydrofolate. Tetrahydrofolate + NAD+ <=> Dihydrofolate + NADH + H+ (R00936, EC 1.5.1.3). Catalysed by dihydrofolate reductase: L0M14_04330. Alternatively: Tetrahydrofolate + NADP+ <=> Dihydrofolate + NADPH + H+ (R00939, EC 1.5.1.3). Catalysed by dihydrofolate reductase: L0M14_04330.

[Pentose phosphate pathway (Pentose phosphate cycle) (module M00004, partly present)]
1) beta-D-Glucose 6-phosphate <=> D-Glucono-1,5-lactone 6-phosphate. Reaction R02736 or R10907.
2) D-Glucono-1,5-lactone 6-phosphate <=> 6-Phospho-D-gluconate. D-Glucono-1,5-lactone 6-phosphate + H2O <=> 6-Phospho-D-gluconate (R02035, EC 3.1.1.31). Catalysed by 6-phosphogluconolactonase: L0M14_10330, L0M14_19370.
3) 6-Phospho-D-gluconate <=> D-Ribulose 5-phosphate. 6-Phospho-D-gluconate + NADP+ <=> D-Ribulose 5-phosphate + CO2 + NADPH + H+ (R01528, EC 1.1.1.44). Catalysed by 6-phosphogluconate dehydrogenase: gndA (L0M14_08975). Alternatively: 6-Phospho-D-gluconate + NAD+ <=> D-Ribulose 5-phosphate + CO2 + NADH + H+ (R10221, EC 1.1.1.343). Catalysed by 6-phosphogluconate dehydrogenase: gndA.
4) D-Ribulose 5-phosphate <=> D-Xylulose 5-phosphate. Reaction R01529 (rpe), as in step 4 of module M00007.
5) From the product of step 3: D-Ribulose 5-phosphate <=> D-Ribose 5-phosphate. Reaction R01056 (rpiA, rpiB), as in step 5 of module M00007.
6) D-Ribose 5-phosphate + D-Xylulose 5-phosphate <=> Sedoheptulose 7-phosphate + D-Glyceraldehyde 3-phosphate. Reaction R01641 (tkt, L0M14_11395, L0M14_11400), as in step 3 of module M00007.
7) Sedoheptulose 7-phosphate + D-Glyceraldehyde 3-phosphate <=> D-Erythrose 4-phosphate + D-Fructose 6-phosphate. Reaction R08575 (fsa), as in step 2 of module M00007.
8) D-Erythrose 4-phosphate + D-Xylulose 5-phosphate <=> D-Fructose 6-phosphate + D-Glyceraldehyde 3-phosphate. Reaction R01067 (tkt, L0M14_11395, L0M14_11400), as in step 1 of module M00007.
9) D-Fructose 6-phosphate <=> alpha-D-Glucose 6-phosphate. alpha-D-Glucose 6-phosphate <=> D-Fructose 6-phosphate (R13199, EC 5.3.1.9). Catalysed by glucose-6-phosphate isomerase: L0M14_03775.
10) alpha-D-Glucose 6-phosphate <=> beta-D-Glucose 6-phosphate (R02739, EC 5.3.1.9). Catalysed by glucose-6-phosphate isomerase: L0M14_03775.

[Citrate cycle (TCA cycle, Krebs cycle) (module M00009, partly present)]
1) Acetyl-CoA + Oxaloacetate <=> Citrate. Citrate + CoA <=> Acetyl-CoA + H2O + Oxaloacetate (R00351, EC 2.3.3.5). Catalysed by 2-methylcitrate synthase: citZ (L0M14_06125).
2) Citrate <=> Isocitrate. Citrate <=> cis-Aconitate + H2O (R01325, EC 4.2.1.3). Catalysed by aconitate hydratase A / 2-methylisocitrate dehydratase: acnA (L0M14_24980). Then: Isocitrate <=> cis-Aconitate + H2O (R01900, EC 4.2.1.3). Catalysed by aconitate hydratase A / 2-methylisocitrate dehydratase: acnA. Alternatively: Citrate <=> Isocitrate (R01324, EC 4.2.1.3). Catalysed by aconitate hydratase A / 2-methylisocitrate dehydratase: acnA.
3) Isocitrate <=> 2-Oxoglutarate. Reaction R01899 then R00268 or R00267 or R00709.
4) 2-Oxoglutarate + Enzyme N6-(lipoyl)lysine => [Dihydrolipoyllysine-residue succinyltransferase] S-succinyldihydrolipoyllysine. Reaction R00621 then R03316 or R01700.
5) [Dihydrolipoyllysine-residue succinyltransferase] S-succinyldihydrolipoyllysine => Succinyl-CoA + Enzyme N6-(dihydrolipoyl)lysine. Reaction R02570.
6) Enzyme N6-(dihydrolipoyl)lysine <=> Enzyme N6-(lipoyl)lysine. Reaction R07618 (lpdA), as in step 4 of module M00307.
Alternative to steps 4-5: 2-Oxoglutarate <=> Succinyl-CoA. 2 Reduced ferredoxin + Succinyl-CoA + CO2 + 2 H+ <=> 2 Oxidized ferredoxin + 2-Oxoglutarate + CoA (R01197, EC 1.2.7.11, 1.2.7.3). Catalysed by 2-oxoglutarate/2-oxoacid ferredoxin oxidoreductase subunit beta: L0M14_10090.
7) Succinyl-CoA <=> Succinate. ATP + Succinate + CoA <=> ADP + Orthophosphate + Succinyl-CoA (R00405, EC 6.2.1.5). Catalysed by succinyl-CoA synthetase alpha subunit: sucD (L0M14_09605); succinyl-CoA synthetase beta subunit: sucC (L0M14_09600).
8) Succinate <=> Fumarate. Quinone + Succinate <=> Hydroquinone + Fumarate (R02164, EC 1.3.5.1). Catalysed by succinate dehydrogenase flavoprotein subunit: sdhA (L0M14_21420); succinate dehydrogenase iron-sulfur subunit: sdhB (L0M14_21415); succinate dehydrogenase cytochrome b subunit: L0M14_21425.
9) Fumarate <=> (S)-Malate. (S)-Malate <=> Fumarate + H2O (R01082, EC 4.2.1.2). Catalysed by fumarate hydratase, class I: L0M14_06155; fumarate hydratase, class II: fumC (L0M14_25685).
10) (S)-Malate <=> Oxaloacetate. Reaction R00342 (mdh), as in step 2 of module M00168.

[Cobalamin biosynthesis, anaerobic, uroporphyrinogen III => sirohydrochlorin => cobyrinate a,c-diamide (module M00924, partly present)]
1) Uroporphyrinogen III <=> Precorrin 2. Reaction R03194.
2) Precorrin 2 <=> Sirohydrochlorin. Precorrin 2 + NAD+ <=> Sirohydrochlorin + NADH + H+ (R03947, EC 1.3.1.76). Catalysed by precorrin-2 dehydrogenase: L0M14_20075.
3) Sirohydrochlorin <=> Cobalt-sirohydrochlorin. Sirohydrochlorin + Cobalt ion <=> Cobalt-sirohydrochlorin + 2 H+ (R05807, EC 4.99.1.3). Catalysed by sirohydrochlorin cobaltochelatase: L0M14_15210.
4) Cobalt-sirohydrochlorin <=> Cobalt-factor III. Cobalt-sirohydrochlorin + S-Adenosyl-L-methionine <=> Cobalt-factor III + S-Adenosyl-L-homocysteine (R05808, EC 2.1.1.151). Catalysed by precorrin-2/cobalt-factor-2 C20-methyltransferase: cobI (L0M14_15185).
5) Cobalt-factor III <=> Cobalt-precorrin 4. S-Adenosyl-L-methionine + Cobalt-factor III + Reduced acceptor <=> S-Adenosyl-L-homocysteine + Cobalt-precorrin 4 + Acceptor (R11580, EC 2.1.1.272). Catalysed by cobalt-factor III methyltransferase: cobJ (L0M14_15215).
6) Cobalt-precorrin 4 <=> Cobalt-precorrin 5A. Cobalt-precorrin 4 + S-Adenosyl-L-methionine <=> Cobalt-precorrin 5A + S-Adenosyl-L-homocysteine (R05810, EC 2.1.1.271). Catalysed by precorrin-4/cobalt-precorrin-4 C11-methyltransferase: cobM (L0M14_15180).
7) Cobalt-precorrin 5A <=> Cobalt-precorrin 5B. Cobalt-precorrin 5A + H2O <=> Cobalt-precorrin 5B + Acetaldehyde (R07772, EC 3.7.1.12). Catalysed by cobalt-precorrin 5A hydrolase: L0M14_15175.
8) Cobalt-precorrin 5B <=> Cobalt-precorrin 6. Cobalt-precorrin 5B + S-Adenosyl-L-methionine <=> Cobalt-precorrin 6 + S-Adenosyl-L-homocysteine (R07773, EC 2.1.1.195). Catalysed by cobalt-precorrin-5B (C1)-methyltransferase: L0M14_15195.
9) Cobalt-precorrin 6 <=> Cobalt-dihydro-precorrin 6. Cobalt-precorrin 6 + NADH + H+ <=> Cobalt-dihydro-precorrin 6 + NAD+ (R05812, EC 1.3.1.106). Catalysed by precorrin-6A/cobalt-precorrin-6A reductase: cobK (L0M14_15205).
10) Cobalt-dihydro-precorrin 6 <=> Cobalt-precorrin 7. Reaction R07774.
11) Cobalt-precorrin 7 <=> Cobalt-precorrin 8. Reaction R07775.
12) Cobalt-precorrin 8 <=> Cobyrinate (R05814, EC 5.4.99.60). Catalysed by precorrin-8X/cobalt-precorrin-8 methylmutase: L0M14_15200.
13) Cobyrinate <=> Cob(II)yrinate a,c diamide. Cobyrinate + 2 L-Glutamine + 2 ATP + 2 H2O <=> Cob(II)yrinate a,c diamide + 2 L-Glutamate + 2 ADP + 2 Orthophosphate (R05815, EC 6.3.5.11). Catalysed by cobyrinic acid a,c-diamide synthase: L0M14_15170.

[Methionine salvage pathway (module M00034, partly present)]
1) L-Methionine <=> S-Adenosyl-L-methionine. Orthophosphate + Diphosphate + S-Adenosyl-L-methionine <=> ATP + L-Methionine + H2O (R00177, EC 2.5.1.6). Catalysed by S-adenosylmethionine synthetase: metK (L0M14_27515).
2) S-Adenosyl-L-methionine <=> S-Adenosylmethioninamine. S-Adenosyl-L-methionine + H+ <=> S-Adenosylmethioninamine + CO2 (R00178, EC 4.1.1.50). Catalysed by S-adenosylmethionine decarboxylase: speD (L0M14_13840).
3) S-Adenosylmethioninamine <=> 5'-Methylthioadenosine. S-Adenosylmethioninamine + Putrescine <=> 5'-Methylthioadenosine + Spermidine (R01920, EC 2.5.1.16). Catalysed by spermidine synthase: speE (L0M14_29850).
4) 5'-Methylthioadenosine <=> 5-Methylthio-D-ribose. Reaction R01401.
5) 5-Methylthio-D-ribose <=> S-Methyl-5-thio-D-ribose 1-phosphate. ATP + 5-Methylthio-D-ribose <=> ADP + S-Methyl-5-thio-D-ribose 1-phosphate (R04143, EC 2.7.1.100). Catalysed by 5-methylthioribose kinase: mtnK (L0M14_05775).
Alternative to steps 4-5: 5'-Methylthioadenosine <=> S-Methyl-5-thio-D-ribose 1-phosphate. 5'-Methylthioadenosine + Orthophosphate <=> Adenine + S-Methyl-5-thio-D-ribose 1-phosphate (R01402, EC 2.4.2.28). Catalysed by purine-nucleoside/S-methyl-5'-thioadenosine phosphorylase / adenosine deaminase: pgeF (L0M14_08460).
6) S-Methyl-5-thio-D-ribose 1-phosphate <=> S-Methyl-5-thio-D-ribulose 1-phosphate. Reaction R04420.
7) S-Methyl-5-thio-D-ribulose 1-phosphate <=> 2,3-Diketo-5-methylthiopentyl-1-phosphate. S-Methyl-5-thio-D-ribulose 1-phosphate <=> 2,3-Diketo-5-methylthiopentyl-1-phosphate + H2O (R07392, EC 4.2.1.109). Catalysed by methylthioribulose-1-phosphate dehydratase: mtnB (L0M14_14395).
8) 2,3-Diketo-5-methylthiopentyl-1-phosphate <=> 2-Hydroxy-3-keto-5-methylthiopentenyl-1-phosphate (R07393, EC 5.3.2.5). Catalysed by 2,3-diketo-5-methylthiopentyl-1-phosphate enolase: L0M14_14385.
9) 2-Hydroxy-3-keto-5-methylthiopentenyl-1-phosphate <=> 1,2-Dihydroxy-5-(methylthio)pent-1-en-3-one. 2-Hydroxy-3-keto-5-methylthiopentenyl-1-phosphate + H2O <=> 1,2-Dihydroxy-5-(methylthio)pent-1-en-3-one + Orthophosphate (R07394, EC 3.1.3.87). Catalysed by 2-hydroxy-3-keto-5-methylthiopentenyl-1-phosphate phosphatase: L0M14_14390.
10) 1,2-Dihydroxy-5-(methylthio)pent-1-en-3-one <=> 4-Methylthio-2-oxobutanoic acid. 1,2-Dihydroxy-5-(methylthio)pent-1-en-3-one + Oxygen <=> 4-Methylthio-2-oxobutanoic acid + Formate (R07364, EC 1.13.11.54). Catalysed by 1,2-dihydroxy-3-keto-5-methylthiopentene dioxygenase: L0M14_13455.
11) 4-Methylthio-2-oxobutanoic acid => L-Methionine. Reaction R07396 or R12507.

[Glycolysis (Embden-Meyerhof pathway), glucose => pyruvate (module M00001, partly present)]
1) alpha-D-Glucose <=> alpha-D-Glucose 6-phosphate. ATP + alpha-D-Glucose <=> ADP + alpha-D-Glucose 6-phosphate (R01786, EC 2.7.1.2). Catalysed by glucokinase: L0M14_06955, L0M14_07320, L0M14_26440.
2) alpha-D-Glucose 6-phosphate <=> D-Fructose 6-phosphate. Reaction R13199 (L0M14_03775), as in step 9 of module M00004.
3) D-Fructose 6-phosphate <=> D-Fructose 1,6-bisphosphate. ATP + D-Fructose 6-phosphate <=> ADP + D-Fructose 1,6-bisphosphate (R00756, EC 2.7.1.11). Catalysed by 6-phosphofructokinase 1: pfkA (L0M14_17615).
4) D-Fructose 1,6-bisphosphate <=> Glycerone phosphate + D-Glyceraldehyde 3-phosphate (R01068, EC 4.1.2.13). Catalysed by fructose-bisphosphate aldolase, class II: fba (L0M14_29895).
5) Glycerone phosphate <=> D-Glyceraldehyde 3-phosphate. D-Glyceraldehyde 3-phosphate <=> Glycerone phosphate (R01015, EC 5.3.1.1). Catalysed by triosephosphate isomerase (TIM): tpiA (L0M14_26385).
6) D-Glyceraldehyde 3-phosphate <=> 3-Phospho-D-glyceroyl phosphate. D-Glyceraldehyde 3-phosphate + Orthophosphate + NAD+ <=> 3-Phospho-D-glyceroyl phosphate + NADH + H+ (R01061, EC 1.2.1.12). Catalysed by glyceraldehyde 3-phosphate dehydrogenase (phosphorylating): gap (L0M14_26395).
7) 3-Phospho-D-glyceroyl phosphate <=> 3-Phospho-D-glycerate. Reaction R01512.
8) 3-Phospho-D-glycerate <=> 2-Phospho-D-glycerate. 2-Phospho-D-glycerate <=> 3-Phospho-D-glycerate (R01518, EC 5.4.2.12). Catalysed by 2,3-bisphosphoglycerate-independent phosphoglycerate mutase: gpmI (L0M14_26380).
9) 2-Phospho-D-glycerate <=> Phosphoenolpyruvate. 2-Phospho-D-glycerate <=> Phosphoenolpyruvate + H2O (R00658, EC 4.2.1.11). Catalysed by enolase 1/2/3: eno (L0M14_26375).
10) Phosphoenolpyruvate <=> Pyruvate. ATP + Pyruvate <=> ADP + Phosphoenolpyruvate (R00200, EC 2.7.1.40). Catalysed by pyruvate kinase: pyk (L0M14_06085), pyk (L0M14_26065).

[Deoxyribonucleotide biosynthesis, ADP/GDP/CDP/UDP => dATP/dGTP/dCTP/dUTP (module M00053, partly present)]
1) ADP <=> dADP. dADP + Thioredoxin disulfide + H2O <=> Thioredoxin + ADP (R02017, EC 1.17.4.1). Catalysed by ribonucleoside-diphosphate reductase beta chain: nrdF (L0M14_05095).
2) dADP <=> dATP. ATP + dADP <=> ADP + dATP (R01137, EC 2.7.4.6). Catalysed by nucleoside-diphosphate kinase: ndk.
3) New starting compound: GDP <=> dGDP. dGDP + Thioredoxin disulfide + H2O <=> GDP + Thioredoxin (R02019, EC 1.17.4.1). Catalysed by ribonucleoside-diphosphate reductase beta chain: nrdF.
4) dGDP <=> dGTP. ATP + dGDP <=> ADP + dGTP (R01857, EC 2.7.4.6). Catalysed by nucleoside-diphosphate kinase: ndk.
5) New starting compound: CDP <=> dCDP. dCDP + Thioredoxin disulfide + H2O <=> Thioredoxin + CDP (R02024, EC 1.17.4.1). Catalysed by ribonucleoside-diphosphate reductase beta chain: nrdF.
6) dCDP <=> dCTP. ATP + dCDP <=> ADP + dCTP (R02326, EC 2.7.4.6). Catalysed by nucleoside-diphosphate kinase: ndk.
7) New starting compound: UDP <=> dUDP. dUDP + Thioredoxin disulfide + H2O <=> Thioredoxin + UDP (R02018, EC 1.17.4.1). Catalysed by ribonucleoside-diphosphate reductase beta chain: nrdF.
8) dUDP <=> dUTP. ATP + dUDP <=> ADP + dUTP (R02331, EC 2.7.4.6). Catalysed by nucleoside-diphosphate kinase: ndk.

[Methionine biosynthesis, aspartate => homoserine => methionine (module M00017, partly present)]
1) L-Aspartate <=> 4-Phospho-L-aspartate. ATP + L-Aspartate <=> ADP + 4-Phospho-L-aspartate (R00480, EC 2.7.2.4). Catalysed by aspartate kinase: dapG (L0M14_09960), L0M14_15455.
2) 4-Phospho-L-aspartate <=> L-Aspartate 4-semialdehyde. Reaction R02291.
3) L-Aspartate 4-semialdehyde <=> L-Homoserine. L-Homoserine + NAD+ <=> L-Aspartate 4-semialdehyde + NADH + H+ (R01773, EC 1.1.1.3). Catalysed by homoserine dehydrogenase: L0M14_11825, L0M14_19860. Alternatively: L-Homoserine + NADP+ <=> L-Aspartate 4-semialdehyde + NADPH + H+ (R01775, EC 1.1.1.3). Catalysed by homoserine dehydrogenase: L0M14_11825, L0M14_19860.
4) L-Homoserine <=> O-Succinyl-L-homoserine. Succinyl-CoA + L-Homoserine <=> CoA + O-Succinyl-L-homoserine (R01777, EC 2.3.1.46). Catalysed by homoserine O-acetyltransferase/O-succinyltransferase: L0M14_11960; homoserine O-succinyltransferase/O-acetyltransferase: metA (L0M14_04950).
5) O-Succinyl-L-homoserine <=> L-Cystathionine. O-Succinyl-L-homoserine + L-Cysteine <=> L-Cystathionine + Succinate (R03260, EC 2.5.1.48). Catalysed by cystathionine gamma-synthase: L0M14_04955.
6) From the product of step 3: L-Homoserine <=> O-Phospho-L-homoserine. ATP + L-Homoserine <=> ADP + O-Phospho-L-homoserine (R01771, EC 2.7.1.39). Catalysed by homoserine kinase: thrB (L0M14_19855).
7) O-Phospho-L-homoserine <=> L-Cystathionine. Reaction R13363.
8) L-Cystathionine <=> L-Homocysteine. L-Cystathionine + H2O <=> L-Homocysteine + Ammonia + Pyruvate (R01286, EC 4.4.1.13). Catalysed by cysteine-S-conjugate beta-lyase: L0M14_11830.
9) L-Homocysteine <=> L-Methionine. 5-Methyltetrahydropteroyltri-L-glutamate + L-Homocysteine <=> Tetrahydropteroyltri-L-glutamate + L-Methionine (R04405, EC 2.1.1.14). Catalysed by 5-methyltetrahydropteroyltriglutamate--homocysteine methyltransferase: metE (L0M14_12075).

[Heme biosynthesis, plants and bacteria, glutamate => heme (module M00121, partly present)]
1) L-Glutamate <=> L-Glutamyl-tRNA(Glu). tRNA(Glu) + L-Glutamate + ATP <=> L-Glutamyl-tRNA(Glu) + Diphosphate + AMP (R05578, EC 6.1.1.24). Catalysed by nondiscriminating glutamyl-tRNA synthetase: gltX (L0M14_30045).
2) L-Glutamyl-tRNA(Glu) <=> (S)-4-Amino-5-oxopentanoate. L-Glutamyl-tRNA(Glu) + NADPH + H+ <=> (S)-4-Amino-5-oxopentanoate + tRNA(Glu) + NADP+ (R04109, EC 1.2.1.70). Catalysed by glutamyl-tRNA reductase: hemA (L0M14_20085).
3) (S)-4-Amino-5-oxopentanoate <=> 5-Aminolevulinate. 5-Aminolevulinate <=> (S)-4-Amino-5-oxopentanoate (R02272, EC 5.4.3.8). Catalysed by glutamate-1-semialdehyde 2,1-aminomutase: hemL (L0M14_20035), L0M14_24800.
4) 5-Aminolevulinate <=> Porphobilinogen. 2 5-Aminolevulinate <=> Porphobilinogen + 2 H2O (R00036, EC 4.2.1.24). Catalysed by porphobilinogen synthase: hemB (L0M14_20060).
5) Porphobilinogen <=> Hydroxymethylbilane. 4 Porphobilinogen + H2O <=> Hydroxymethylbilane + 4 Ammonia (R00084, EC 2.5.1.61). Catalysed by hydroxymethylbilane synthase: hemC (L0M14_20070).
6) Hydroxymethylbilane <=> Uroporphyrinogen III. Reaction R03165.
7) Uroporphyrinogen III <=> Coproporphyrinogen III. Uroporphyrinogen III <=> Coproporphyrinogen III + 4 CO2 (R03197, EC 4.1.1.37). Catalysed by uroporphyrinogen decarboxylase: hemE (L0M14_20055).
8) Coproporphyrinogen III <=> Protoporphyrinogen IX. Coproporphyrinogen III + 2 S-Adenosyl-L-methionine <=> Protoporphyrinogen IX + 2 CO2 + 2 L-Methionine + 2 5'-Deoxyadenosine (R06895, EC 1.3.98.3). Catalysed by oxygen-independent coproporphyrinogen III oxidase: L0M14_19720.
9) Protoporphyrinogen IX <=> Protoporphyrin. Reaction R03222 or R09489 or R12605.
10) Protoporphyrin <=> Heme. Protoporphyrin + Fe2+ <=> Heme + 2 H+ (R00310, EC 4.98.1.1). Catalysed by protoporphyrin/coproporphyrin ferrochelatase: hemH (L0M14_20050).

[Lysine biosynthesis, acetyl-DAP pathway, aspartate => lysine (module M00525, partly present)]
1) L-Aspartate <=> 4-Phospho-L-aspartate. Reaction R00480 (dapG, L0M14_15455), as in step 1 of module M00017.
2) 4-Phospho-L-aspartate <=> L-Aspartate 4-semialdehyde. Reaction R02291.
3) L-Aspartate 4-semialdehyde <=> (2S,4S)-4-Hydroxy-2,3,4,5-tetrahydrodipicolinate. L-Aspartate 4-semialdehyde + Pyruvate <=> (2S,4S)-4-Hydroxy-2,3,4,5-tetrahydrodipicolinate + H2O (R10147, EC 4.3.3.7). Catalysed by 4-hydroxy-tetrahydrodipicolinate synthase: dapA (L0M14_08590), dapA (L0M14_09965), L0M14_11350.
4) (2S,4S)-4-Hydroxy-2,3,4,5-tetrahydrodipicolinate <=> 2,3,4,5-Tetrahydrodipicolinate. 2,3,4,5-Tetrahydrodipicolinate + NAD+ + H2O <=> (2S,4S)-4-Hydroxy-2,3,4,5-tetrahydrodipicolinate + NADH + H+ (R04198, EC 1.17.1.8). Catalysed by 4-hydroxy-tetrahydrodipicolinate reductase: dapB (L0M14_14515). Alternatively: 2,3,4,5-Tetrahydrodipicolinate + NADP+ + H2O <=> (2S,4S)-4-Hydroxy-2,3,4,5-tetrahydrodipicolinate + NADPH + H+ (R04199, EC 1.17.1.8). Catalysed by 4-hydroxy-tetrahydrodipicolinate reductase: dapB.
5) 2,3,4,5-Tetrahydrodipicolinate <=> N-Acetyl-L-2-amino-6-oxopimelate. 2,3,4,5-Tetrahydrodipicolinate + Acetyl-CoA + H2O <=> N-Acetyl-L-2-amino-6-oxopimelate + CoA (R04364, EC 2.3.1.89). Catalysed by tetrahydrodipicolinate N-acetyltransferase: dapD (L0M14_08520).
6) N-Acetyl-L-2-amino-6-oxopimelate <=> N6-Acetyl-LL-2,6-diaminoheptanedioate. Reaction R04467.
7) N6-Acetyl-LL-2,6-diaminoheptanedioate <=> LL-2,6-Diaminoheptanedioate. N6-Acetyl-LL-2,6-diaminoheptanedioate + H2O <=> Acetate + LL-2,6-Diaminoheptanedioate (R02733, EC 3.5.1.47). Catalysed by N-acetyldiaminopimelate deacetylase: L0M14_08515.
8) LL-2,6-Diaminoheptanedioate <=> meso-2,6-Diaminoheptanedioate. Reaction R02735.
9) meso-2,6-Diaminoheptanedioate <=> L-Lysine. meso-2,6-Diaminoheptanedioate <=> L-Lysine + CO2 (R00451, EC 4.1.1.20). Catalysed by diaminopimelate decarboxylase: L0M14_04755, lysA (L0M14_14985), L0M14_16045.

[C5 isoprenoid biosynthesis, non-mevalonate pathway (module M00096, partly present)]
1) D-Glyceraldehyde 3-phosphate + Pyruvate <=> 1-Deoxy-D-xylulose 5-phosphate. Pyruvate + D-Glyceraldehyde 3-phosphate <=> 1-Deoxy-D-xylulose 5-phosphate + CO2 (R05636, EC 2.2.1.7). Catalysed by 1-deoxy-D-xylulose-5-phosphate synthase: dxs (L0M14_15340).
2) 1-Deoxy-D-xylulose 5-phosphate <=> 2-C-Methyl-D-erythritol 4-phosphate. 2-C-Methyl-D-erythritol 4-phosphate + NADP+ <=> 1-Deoxy-D-xylulose 5-phosphate + NADPH + H+ (R05688, EC 1.1.1.267). Catalysed by 1-deoxy-D-xylulose-5-phosphate reductoisomerase: L0M14_09855.
3) 2-C-Methyl-D-erythritol 4-phosphate <=> 4-(Cytidine 5'-diphospho)-2-C-methyl-D-erythritol. 2-C-Methyl-D-erythritol 4-phosphate + CTP <=> 4-(Cytidine 5'-diphospho)-2-C-methyl-D-erythritol + Diphosphate (R05633, EC 2.7.7.60). Catalysed by 2-C-methyl-D-erythritol 4-phosphate cytidylyltransferase: ispD (L0M14_30035).
4) 4-(Cytidine 5'-diphospho)-2-C-methyl-D-erythritol <=> 2-Phospho-4-(cytidine 5'-diphospho)-2-C-methyl-D-erythritol. Reaction R05634.
5) 2-Phospho-4-(cytidine 5'-diphospho)-2-C-methyl-D-erythritol <=> 2-C-Methyl-D-erythritol 2,4-cyclodiphosphate. 2-Phospho-4-(cytidine 5'-diphospho)-2-C-methyl-D-erythritol <=> 2-C-Methyl-D-erythritol 2,4-cyclodiphosphate + CMP (R05637, EC 4.6.1.12). Catalysed by 2-C-methyl-D-erythritol 2,4-cyclodiphosphate synthase: ispF (L0M14_30040).
6) 2-C-Methyl-D-erythritol 2,4-cyclodiphosphate <=> 1-Hydroxy-2-methyl-2-butenyl 4-diphosphate. 2-C-Methyl-D-erythritol 2,4-cyclodiphosphate + 2 Reduced ferredoxin <=> 1-Hydroxy-2-methyl-2-butenyl 4-diphosphate + H2O + 2 Oxidized ferredoxin (R08689, EC 1.17.7.1). Catalysed by (E)-4-hydroxy-3-methylbut-2-enyl-diphosphate synthase: ispG (L0M14_20140). Alternatively: 1-Hydroxy-2-methyl-2-butenyl 4-diphosphate + H2O + Oxidized flavodoxin <=> 2-C-Methyl-D-erythritol 2,4-cyclodiphosphate + Reduced flavodoxin (R10859, EC 1.17.7.3). Catalysed by (E)-4-hydroxy-3-methylbut-2-enyl-diphosphate synthase: ispG.
7) 1-Hydroxy-2-methyl-2-butenyl 4-diphosphate <=> Isopentenyl diphosphate. 1-Hydroxy-2-methyl-2-butenyl 4-diphosphate + 2 Reduced ferredoxin + 2 H+ <=> Isopentenyl diphosphate + 2 Oxidized ferredoxin + H2O (R05884, EC 1.17.7.4). Catalysed by 4-hydroxy-3-methylbut-2-en-1-yl diphosphate reductase: L0M14_05040.
8) Isopentenyl diphosphate <=> Dimethylallyl diphosphate. Reaction R01123.

[Pyrimidine deoxyribonucleotide biosynthesis, UDP => dTTP (module M00938, partly present)]
1) UDP <=> dUDP. Reaction R02018 (nrdF), as in step 7 of module M00053.
2) dUDP <=> dUTP. Reaction R02331 (ndk), as in step 8 of module M00053.
3) dUTP <=> dUMP. dUTP + H2O <=> dUMP + Diphosphate (R02100, EC 3.6.1.23). Catalysed by dUTP diphosphatase: dut (L0M14_09940), dut (L0M14_30805).
4) dUMP <=> dTMP. dUMP + 5,10-Methylenetetrahydrofolate <=> Dihydrofolate + dTMP (R02101, EC 2.1.1.45). Catalysed by thymidylate synthase: L0M14_04325. Alternatively: 5,10-Methylenetetrahydrofolate + dUMP + NADPH + H+ <=> Tetrahydrofolate + dTMP + NADP+ (R06613, EC 2.1.1.148). Catalysed by thymidylate synthase (FAD): thyX (L0M14_30785).
5) dTMP <=> dTDP. ATP + dTMP <=> ADP + dTDP (R02094, EC 2.7.4.9). Catalysed by dTMP kinase: L0M14_04750, L0M14_16055, tmk (L0M14_26960).
6) dTDP <=> dTTP. ATP + dTDP <=> ADP + dTTP (R02093, EC 2.7.4.6). Catalysed by nucleoside-diphosphate kinase: ndk.

[PreQ1 biosynthesis, GTP => 7-Aminomethyl-7-deazaguanine (module M00988, partly present)]
1) GTP <=> Formamidopyrimidine nucleoside triphosphate. Reaction R00428 (folE), as in step 1 of module M00126.
2) Formamidopyrimidine nucleoside triphosphate <=> 2,5-Diaminopyrimidine nucleoside triphosphate. Reaction R05046 (folE), as in step 2 of module M00126.
3) 2,5-Diaminopyrimidine nucleoside triphosphate <=> 2,5-Diamino-6-(5'-triphosphoryl-3',4'-trihydroxy-2'-oxopentyl)-amino-4-oxopyrimidine. Reaction R05048 (folE), as in step 3 of module M00126.
4) 2,5-Diamino-6-(5'-triphosphoryl-3',4'-trihydroxy-2'-oxopentyl)-amino-4-oxopyrimidine <=> 7,8-Dihydroneopterin 3'-triphosphate. Reaction R04639 (folE), as in step 4 of module M00126.
5) 7,8-Dihydroneopterin 3'-triphosphate <=> 6-Carboxy-5,6,7,8-tetrahydropterin. 7,8-Dihydroneopterin 3'-triphosphate + H2O <=> 6-Carboxy-5,6,7,8-tetrahydropterin + Acetaldehyde + Triphosphate (R09959, EC 4.1.2.50). Catalysed by 6-pyruvoyltetrahydropterin/6-carboxytetrahydropterin synthase: queD (L0M14_17305).
6) 6-Carboxy-5,6,7,8-tetrahydropterin <=> 7-Carboxy-7-carbaguanine. Reaction R10002.
7) 7-Carboxy-7-carbaguanine <=> 7-Cyano-7-carbaguanine. 2 ATP + Ammonia + 7-Carboxy-7-carbaguanine <=> 2 AMP + 2 Diphosphate + 7-Cyano-7-carbaguanine (R09978, EC 6.3.4.20). Catalysed by 7-cyano-7-deazaguanine synthase: queC (L0M14_17295).
8) 7-Cyano-7-carbaguanine <=> 7-Aminomethyl-7-carbaguanine. 7-Aminomethyl-7-carbaguanine + 2 NADP+ <=> 7-Cyano-7-carbaguanine + 2 NADPH + 2 H+ (R07605, EC 1.7.1.13). Catalysed by 7-cyano-7-deazaguanine reductase: queF (L0M14_04290).

[Riboflavin biosynthesis, plants and bacteria, GTP => riboflavin/FMN/FAD (module M00125, partly present)]
1) GTP <=> 2,5-Diamino-6-(5-phospho-D-ribosylamino)pyrimidin-4(3H)-one. GTP + 4 H2O <=> Formate + 2,5-Diamino-6-(5-phospho-D-ribosylamino)pyrimidin-4(3H)-one + 2 Orthophosphate (R00425, EC 3.5.4.25). Catalysed by 3,4-dihydroxy 2-butanone 4-phosphate synthase / GTP cyclohydrolase II: L0M14_14955.
2) 2,5-Diamino-6-(5-phospho-D-ribosylamino)pyrimidin-4(3H)-one <=> 5-Amino-6-(5'-phosphoribosylamino)uracil. Reaction R03459.
3) 5-Amino-6-(5'-phosphoribosylamino)uracil <=> 5-Amino-6-(5'-phospho-D-ribitylamino)uracil. Reaction R03458.
4) 5-Amino-6-(5'-phospho-D-ribitylamino)uracil <=> 5-Amino-6-(1-D-ribitylamino)uracil. Reaction R07280.
5) New starting compound: D-Ribulose 5-phosphate <=> L-3,4-Dihydroxybutan-2-one 4-phosphate. D-Ribulose 5-phosphate <=> L-3,4-Dihydroxybutan-2-one 4-phosphate + Formate (R07281, EC 4.1.99.12). Catalysed by 3,4-dihydroxy 2-butanone 4-phosphate synthase / GTP cyclohydrolase II: L0M14_14955.
6) 5-Amino-6-(1-D-ribitylamino)uracil + L-3,4-Dihydroxybutan-2-one 4-phosphate <=> 6,7-Dimethyl-8-(D-ribityl)lumazine. 5-Amino-6-(1-D-ribitylamino)uracil + L-3,4-Dihydroxybutan-2-one 4-phosphate <=> 6,7-Dimethyl-8-(D-ribityl)lumazine + 2 H2O + Orthophosphate (R04457, EC 2.5.1.78). Catalysed by 6,7-dimethyl-8-ribityllumazine synthase: ribE (L0M14_14950).
7) 6,7-Dimethyl-8-(D-ribityl)lumazine <=> Riboflavin. 2 6,7-Dimethyl-8-(D-ribityl)lumazine <=> Riboflavin + 5-Amino-6-(1-D-ribitylamino)uracil (R00066, EC 2.5.1.9). Catalysed by riboflavin synthase: ribE (L0M14_14960).
8) Riboflavin <=> FMN. ATP + Riboflavin <=> ADP + FMN (R00549, EC 2.7.1.26). Catalysed by riboflavin kinase / FMN adenylyltransferase: L0M14_09915.
9) FMN <=> FAD. ATP + FMN <=> Diphosphate + FAD (R00161, EC 2.7.7.2). Catalysed by riboflavin kinase / FMN adenylyltransferase: L0M14_09915.

[Pimeloyl-ACP biosynthesis, BioC-BioH pathway, malonyl-ACP => pimeloyl-ACP (module M00572, partly present)]
1) Malonyl-[acyl-carrier protein] <=> Malonyl-[acp] methyl ester. Reaction R09543.
2) Malonyl-[acp] methyl ester <=> 3-Ketoglutaryl-[acp] methyl ester. Malonyl-[acp] methyl ester + Malonyl-[acyl-carrier protein] <=> 3-Ketoglutaryl-[acp] methyl ester + CO2 + Acyl-carrier protein (R10115, EC 2.3.1.179). Catalysed by 3-oxoacyl-[acyl-carrier-protein] synthase II: fabF (L0M14_09505), fabF (L0M14_17250).
3) 3-Ketoglutaryl-[acp] methyl ester <=> 3-Hydroxyglutaryl-[acp] methyl ester. 3-Ketoglutaryl-[acp] methyl ester + NADPH + H+ <=> 3-Hydroxyglutaryl-[acp] methyl ester + NADP+ (R10116, EC 1.1.1.100). Catalysed by 3-oxoacyl-[acyl-carrier protein] reductase: fabG (L0M14_09495), fabG (L0M14_10005), L0M14_21555, L0M14_25790.
4) 3-Hydroxyglutaryl-[acp] methyl ester <=> Enoylglutaryl-[acp] methyl ester. 3-Hydroxyglutaryl-[acp] methyl ester <=> Enoylglutaryl-[acp] methyl ester + H2O (R10117, EC 4.2.1.59). Catalysed by 3-hydroxyacyl-[acyl-carrier-protein] dehydratase: fabZ (L0M14_27610).
5) Enoylglutaryl-[acp] methyl ester <=> Glutaryl-[acp] methyl ester. Reaction R10118.
6) Glutaryl-[acp] methyl ester <=> 3-Ketopimeloyl-[acp] methyl ester. Glutaryl-[acp] methyl ester + Malonyl-[acyl-carrier protein] <=> 3-Ketopimeloyl-[acp] methyl ester + CO2 + Acyl-carrier protein (R10119, EC 2.3.1.179). Catalysed by 3-oxoacyl-[acyl-carrier-protein] synthase II: fabF.
